One subsystem of 1263835.4 (emmamglass/PATHGENN), a genome-scale metabolic model of Mycoplasmoides pneumoniae MAC: 3 reactions and 1 gene.
The model file names no subsystems; reactions are grouped by the subsystem or pathway that their identifiers have in BiGG, VMH, KEGG or MetaCyc, so a group may be only a fragment of its pathway.
The model names genes by KEGG entries, such as dex:HWD60_13890. These are probably homologs, not this organism's own genes.

reaction | equation | compartment | EC | gene rule | PMID
(S)-3-Hydroxyisobutyryl-CoA hydro-lyase | Methacrylyl-CoA + H2O <-> (S)-3-Hydroxyisobutyryl-CoA | cytosol | 4.2.1.17 | dex:HWD60_13890 | -
Enoyl-Coa Hydratase, 3-Hydroxyisovaleryl-Coa Forming | Dimethylacryloyl-CoA + H2O <-> 3-Hydroxyisovaleryl-CoA | cytosol | 4.2.1.17 | dex:HWD60_13890 | -
Unsaturated Acyl-Coa Hydratase | 2-methyl-3-hydroxy-butyryl-CoA <-> Tiglyl-CoA + H2O | cytosol | 4.2.1.17 | dex:HWD60_13890 | -

Subsystem: Valine, leucine and isoleucine degradation